Path2Models BMID000000141516: Lipoic acid metabolism
Organism: Kocuria rhizophila (strain ATCC 9341 / DSM 348 / NBRC 103217 / DC2201)
6 reactions and 4 genes.
The model assigns no subsystems; reactions are grouped by the KEGG pathway of their KEGG reaction, so a group may be only a fragment of its pathway. Arrows are two-way because the pipeline did not curate directions.

- AMP + a [lipoyl-carrier protein] N6-lipoyl-L-lysine <=> lipoyl-AMP(1-) + apoprotein in the intracellular. R07771 (EC 2.7.7.63), encoded by KRH_12500. KEGG R07771.
- H(+) + lipoate + ATP <=> diphosphate(3-) + lipoyl-AMP(1-) in the intracellular. ATP:lipoate adenylyltransferase (EC 2.7.7.63), encoded by KRH_12500 or MetaCyc_GJ8F_1283_MONOMER. KEGG R07770.
- holo-[acyl-carrier protein] + a [lipoyl-carrier protein] N6-lipoyl-L-lysine <=> Lipoyl-[acp] + apoprotein in the intracellular. lipoyl-[acp]:protein N6-lipoyltransferase (EC 2.3.1.181), encoded by KRH_14450. KEGG R07769.
- 2 5'-deoxyadenosine + 2 L-methionine zwitterion + Lipoyl-[acp] <=> 2 S-adenosyl-L-methionine + 2 a sulfur acceptor + octanoyl-[acyl-carrier protein] in the intracellular. octanoyl-[acp]:sulfur sulfurtransferase (EC 2.8.1.8), encoded by KRH_14460. KEGG R07768.
- 2 5'-deoxyadenosine + 2 L-methionine zwitterion + a [lipoyl-carrier protein] N6-lipoyl-L-lysine <=> 2 S-adenosyl-L-methionine + Protein N6-(octanoyl)lysine + 2 a sulfur acceptor in the intracellular. protein N6-(octanoyl)lysine:sulfur sulfurtransferase (EC 2.8.1.8), encoded by KRH_14460. KEGG R07767.
- apoprotein + octanoyl-[acyl-carrier protein] <=> Protein N6-(octanoyl)lysine + holo-[acyl-carrier protein] in the intracellular. octanoyl-[acp]:protein N6-octanoyltransferase (EC 2.3.1.181), encoded by KRH_14450. KEGG R07766.